One subsystem of AGORA2 Streptococcus mutans SA38, a genome-scale metabolic model of Streptococcus mutans SA38, version 2.01: 13 reactions and 15 genes.

reaction | equation | compartment | EC | gene rule | PMID
ATP:Sedoheptulose 1-Phosphotransferase | Sedoheptulose + ATP <-> Sedoheptulose 1-phosphate + ADP + H+ | cytosol | 2.7.1.3 | SMU103_RS08395 | -
Phosphopentomutase | alpha-D-Ribose 1-phosphate <-> alpha-D-Ribose 5-phosphate | cytosol | 5.4.2.-, 5.4.2.2, 5.4.2.7 | WP_002265571.1 or SMU103_RS07795 | -
Phosphoribosylpyrophosphate Synthetase | ATP + alpha-D-Ribose 5-phosphate <-> AMP + H+ + 5-Phospho-alpha-D-ribose 1-diphosphate | cytosol | 2.7.6.1 | SMU103_RS05155 or SMU103_RS04540 | -
Ribose-5-Phosphate Isomerase | alpha-D-Ribose 5-phosphate <-> D-ribulose 5-phosphate(2-) | cytosol | 5.3.1.6 | 857104.3.290_39.peg | -
Ribulose 5-Phosphate 3-Epimerase | D-ribulose 5-phosphate(2-) <-> D-xylulose 5-phosphate(2-) | cytosol | 5.1.3.1 | (rpe or SMU103_RS06325) or (SMU103_RS03050 or WP_002266208.1) | -
Transketolase | alpha-D-Ribose 5-phosphate + D-xylulose 5-phosphate(2-) <-> Glyceraldehyde 3-phosphate + Sedoheptulose 7-phosphate | cytosol | 2.2.1.1 | 857104.3.976_42.peg | -
2-Deoxy-D-ribose-5-phosphate acetaldehyde-lyase | 2-deoxy-D-ribose 5-phosphate(2-) <-> Acetaldehyde + Glyceraldehyde 3-phosphate | cytosol | 4.1.2.4 | SMU103_RS08410 | -
Transketolase | D-Erythrose 4-phosphate + D-xylulose 5-phosphate(2-) <-> D-Fructose 6-phosphate + Glyceraldehyde 3-phosphate | cytosol | 2.2.1.1 | 857104.3.976_42.peg | -
ATPSedoheptulose 7-phosphate 1-phosphotransferase | ATP + Sedoheptulose 7-phosphate -> ADP + H+ + Sedoheptulose 1,7-bisphosphate | cytosol | 2.7.1.11 | SMU103_RS08125 or WP_002265524.1 | -
Sedoheptulose 1,7-bisphosphate D-glyceraldehyde-3-phosphate-lyase | Sedoheptulose 1,7-bisphosphate <-> Dihydroxyacetone phosphate + D-Erythrose 4-phosphate | cytosol | 4.1.2.13 | SMU103_RS05285 | -
Xylitol Dehydrogenase (D-Xyulose-Forming) | NAD+ + xylitol <-> H+ + NADH + D-xylulose | cytosol | 1.1.1.9 | - | -
Xylulokinase | ATP + D-xylulose -> ADP + H+ + D-xylulose 5-phosphate(2-) | cytosol | 2.7.1.17 | - | -
2-Deoxy-D-Ribose 1-Phosphate 1, 5-Phosphomutase Ec:5.4.2.7 | 2-Deoxy-D-ribose 1-phosphate <-> 2-deoxy-D-ribose 5-phosphate(2-) | cytosol | 5.4.2.7 | SMU103_RS07795 or WP_002265571.1 | -

Genes: SMU103_RS08410, SMU103_RS05285, SMU103_RS08395, SMU103_RS08125, WP_002265524.1, WP_002265571.1, SMU103_RS07795, SMU103_RS05155, SMU103_RS04540, rpe, SMU103_RS06325, SMU103_RS03050, WP_002266208.1, 857104.3.290_39.peg, 857104.3.976_42.peg

Subsystem: Pentose phosphate pathway